Starch and sucrose metabolism in Bifidobacterium breve JCM 7019
Subsystem of AGORA2 Bifidobacterium breve JCM 7019, a genome-scale metabolic model of Bifidobacterium breve JCM 7019, version 2.01. It holds 23 reactions and 12 genes.

- 8 H2O + starch, structure 1 (1,6-{7[1,4-Glc], 4[1,4-Glc]}) => 8 D-glucose + starch, structure 2 (1,6-{2[1,4-Glc], [1,4-Glc]}) in the extracellular space. Alpha-Amylase, Extracellular (Strch1 -> Strch2), no gene assigned. MetaNetX MNXR95832.
- H2O + starch, structure 2 (1,6-{2[1,4-Glc], [1,4-Glc]}) => D-glucose + Maltose in the extracellular space. Oligo-1, 6-Glucosidase (Strch2 ->Strch3), Extracellular, no gene assigned. MetaNetX MNXR102084.
- Amylopectin, 900 repeat units + 299 H2O => 300 maltotriose in the extracellular space. Amylopectin hydrolysis, no gene assigned.
- amylose (n=300 repeat units, alpha-1,4-glc) + 199 H2O => 100 D-glucose + 100 Maltose in the extracellular space. amylose hydrolysis by alpha-1,4-amylase (EC 3.2.1.1), no gene assigned.
- cellobiose + H2O => 2 D-glucose in the cytosol. 1,4-beta-D-Glucan glucohydrolase (EC 3.2.1.21), encoded by B7019_RS07670 or B7019_RS02900. MetaNetX MNXR6106.
- H2O + alpha-Methyl-D-glucoside <=> D-glucose + methanol in the cytosol. beta-glucosidase (methyl-alpha-D-glucoside) (EC 3.2.1.21), encoded by B7019_RS07670 or B7019_RS02900. MetaNetX MNXR94312.
- H2O + beta-Methylglucoside <=> D-glucose + methanol in the cytosol. beta-glucosidase (EC 3.2.1.21), encoded by B7019_RS02900 or B7019_RS07670. MetaNetX MNXR94313.
- Dextrin + 5 H2O => 6 D-glucose in the cytosol. Maltodextrin glucosidase (dextrin) (EC 3.2.1.20), encoded by B7019_RS02610. MetaNetX MNXR94314.
- H2O + Sucrose 6-phosphate => D-Fructose + D-Glucose 6-phosphate in the cytosol. beta-fructofuranosidase (EC 3.2.1.26), encoded by B7019_RS07190. MetaNetX MNXR82862.
- Glycogen + phosphate => D-Glucose 1-phosphate in the cytosol. glycogen phosphorylase, encoded by B7019_RS00280. MetaNetX MNXR93939.
- H2O + Isomaltose, Brachiose => 2 D-glucose in the cytosol. Isomaltose 6-alpha-D-glucanohydrolase (EC 3.2.1.10), encoded by B7019_RS02610. MetaNetX MNXR93734.
- H2O + Maltose 6-phosphate => D-Glucose 6-phosphate + D-glucose in the cytosol. maltose-6-phosphate hydrolase (EC 3.2.1.122), no gene assigned. MetaNetX MNXR93691.
- Trehalose <=> Maltose in the cytosol. maltose trehalose isomerase (EC 5.4.99.16), encoded by B7019_RS00570. MetaNetX MNXR3648.
- Maltose + maltotriose => D-glucose + Maltotetraose in the cytosol. Amylomaltase (maltotriose) (EC 2.4.1.25), encoded by B7019_RS00565 or B7019_RS08760. MetaNetX MNXR94163.
- Maltose + Maltotetraose => D-glucose + maltopentaose in the cytosol. Amylomaltase (maltotetraose) (EC 2.4.1.25), encoded by B7019_RS08760 or B7019_RS00565. MetaNetX MNXR94164.
- Maltose + maltopentaose => D-glucose + Maltohexaose in the cytosol. Amylomaltase (maltopentaose) (EC 2.4.1.25), encoded by B7019_RS00565 or B7019_RS08760. MetaNetX MNXR94165.
- Maltose + Maltohexaose => D-glucose + maltoheptaose in the cytosol. Amylomaltase (maltohexaose) (EC 2.4.1.25), encoded by B7019_RS00565 or B7019_RS08760. MetaNetX MNXR94166.
- H2O + maltoheptaose => D-glucose + Maltohexaose in the cytosol. Maltodextrin glucosidase (maltoheptaose) (EC 3.2.1.1), encoded by B7019_RS02610. MetaNetX MNXR94230.
- H2O + Maltohexaose => D-glucose + maltopentaose in the cytosol. Maltodextrin glucosidase (maltohexaose) (EC 3.2.1.1), encoded by B7019_RS02610. MetaNetX MNXR94229.
- H2O + maltopentaose => D-glucose + Maltotetraose in the cytosol. Maltodextrin glucosidase (maltopentaose) (EC 3.2.1.1), encoded by B7019_RS02610. MetaNetX MNXR93798.
- H2O + Maltotetraose => D-glucose + maltotriose in the cytosol. Maltodextrin glucosidase (maltotetraose) (EC 3.2.1.1), encoded by B7019_RS02610. MetaNetX MNXR94228.
- H2O + maltotriose => D-glucose + Maltose in the cytosol. Maltodextrin Glucosidase (Maltotriose) (EC 3.2.1.20), encoded by B7019_RS02610. MetaNetX MNXR101619.
- H2O + Maltose => 2 D-glucose in the cytosol. Alpha-Glucosidase (EC 3.2.1.20), encoded by B7019_RS02610 or (B7019_RS00540 or B7019_RS09925 or B7019_RS09915) or B7019_RS06100. KEGG R00028; MetaNetX MNXR101350.